Butanoate metabolism in Bacillus endophyticus 2102
Subsystem of AGORA 1.03 Bacillus endophyticus 2102, a genome-scale metabolic model of Bacillus endophyticus 2102. It holds 12 reactions and 28 genes.

- Acetoacetyl-CoA + acetate <=> acetoacetate + Acetyl-CoA in the cytosol. Acetyl-CoA:acetoacetyl-CoA transferase, reversible, encoded by (g.25385.CDS.2672 or g.25385.CDS.2824) and g.25385.CDS.2883.
- (R)-3-hydroxybutyrate + NAD+ <=> acetoacetate + H+ + NADH in the cytosol. (R)-3-Hydroxybutanoate:NAD+ oxidoreductase (EC 1.1.1.30), encoded by g.25385.CDS.2589 or g.25385.CDS.3182 or g.25385.CDS.3812 or g.25385.CDS.2149.
- (R)-Acetoin + CoA + NAD+ <=> acetaldehyde + Acetyl-CoA + H+ + NADH in the cytosol. acetoin dehydrogenase complex, encoded by g.25385.CDS.4624 and g.25385.CDS.4508 and g.25385.CDS.4916 and g.25385.CDS.4447.
- acetate + Butanoyl-CoA <=> Acetyl-CoA + butyrate in the cytosol. Acetyl-CoA:butyrate-CoA transferase, reversible, encoded by g.25385.CDS.2883 and (g.25385.CDS.2824 or g.25385.CDS.2672).
- ATP + butyrate <=> ADP + Butanoyl phosphate in the cytosol. Butyrate kinase, reversible (EC 2.7.2.7), encoded by g.25385.CDS.1805.
- Butanoyl-CoA + phosphate <=> Butanoyl phosphate + CoA in the cytosol. Phosphate butyryltransferase (EC 2.3.1.19), encoded by g.25385.CDS.1903.
- (S)-2-Acetolactate + H+ => (R)-Acetoin + CO2 in the cytosol. acetolactate decarboxylase (EC 4.1.1.5), encoded by g.25385.CDS.4943.
- crotonoyl-CoA(4-) + H+ + NADH <=> Butanoyl-CoA + NAD+ in the cytosol. acyl-CoA dehydrogenase (butanoyl-CoA) (EC 1.3.1.44, 1.3.1.9, 1.3.99.2), encoded by g.25385.CDS.4902 or g.25385.CDS.4537 or g.25385.CDS.4378 or g.25385.CDS.3266 or g.25385.CDS.1834.
- Hydroxymethylglutaryl-CoA => acetoacetate + Acetyl-CoA in the cytosol. Hydroxymethylglutaryl-CoA lyase (EC 4.1.3.4), encoded by g.25385.CDS.3282 or g.25385.CDS.3741 or g.25385.CDS.2721.
- D-Malate + NAD+ => CO2 + NADH + pyruvate in the cytosol. malate decarboxylating oxidoreductase (decarboxylating) (EC 1.1.1.83), encoded by g.25385.CDS.3805 and g.25385.CDS.3805.
- Acetoacetyl-CoA + H+ + NADPH => (S)-3-hydroxybutanoyl-CoA(4-) + NADP+ in the cytosol. acetoacetyl-CoA reductase reversible, encoded by (g.25385.CDS.4327 or g.25385.CDS.3073 or g.25385.CDS.3723) or (g.25385.CDS.3723 or g.25385.CDS.3073 or g.25385.CDS.4327).
- H2O + NADP+ + Succinic semialdehyde <=> 2 H+ + NADPH + Succinate in the cytosol. succinate-semialdehyde dehydrogenase (NADP), reversible, encoded by g.25385.CDS.5010 or g.25385.CDS.2129.